Nucleotide sugar metabolism in Streptococcus mutans N29
Subsystem of AGORA2 Streptococcus mutans N29, a genome-scale metabolic model of Streptococcus mutans N29, version 2.01. It holds 4 reactions and 8 genes.

1. CDP-3,6-dideoxy-D-glucose 2-epimerase (DDOGE)
   CDP-3,6-dideoxy-D-glucose <=> CDP-3,6-dideoxy-D-mannose  (cytosol)
   Genes: SMU56_RS04310 or wecB

2. Glucose-1-Phosphate Thymidylyltransferase (G1PTT), EC 2.7.7.24
   dTTP + D-Glucose 1-phosphate + proton => dTDP-glucose(2-) + Diphosphate  (cytosol)
   Genes: SMU56_RS04215 or rfbA
   MetaNetX MNXR69063

3. DTDPglucose 4, 6-Dehydratase (TDPGDH), EC 4.2.1.46
   dTDP-glucose(2-) => dTDP-4-dehydro-6-deoxy-alpha-D-glucose(2-) + Water  (cytosol)
   Genes: WP_002274120.1 or SMU56_RS04225
   MetaNetX MNXR5009

4. ATP:D-ribose-5-phosphate 1-phosphotransferase (R5PPT)
   ATP + alpha-D-Ribose 5-phosphate <=> ADP + proton + D-Ribose 1,5-bisphosphate  (cytosol)
   Genes: WP_002281664.1 or SMU56_RS00870